# Cardiolipin Biosynthesis CL(22:6(4Z,7Z,10Z,13Z,16Z,19Z)/14:0/18:1(9Z)/20:5(5Z,8Z,11Z,14Z,17Z)) (SMP0673901)

Organism: Rattus norvegicus
Category: Metabolite Pathway / Metabolic

## Description
Cardiolipin (CL) is an important component of the inner mitochondrial membrane where it constitutes about 20% of the total lipid composition. It is essential for the optimal function of numerous enzymes that are involved in mitochondrial energy metabolism (Wikipedia). Cardiolipin biosynthesis occurs mainly in the mitochondria, but there also exists an alternative synthesis route for CDP-diacylglycerol that takes place in the endoplasmic reticulum. This second route may supplement this pathway. All membrane-localized enzymes are coloured dark green in the image. First, dihydroxyacetone phosphate (or glycerone phosphate) from glycolysis is used by the cytosolic enzyme glycerol-3-phosphate dehydrogenase [NAD(+)] to synthesize sn-glycerol 3-phosphate. Second, the mitochondrial outer membrane enzyme glycerol-3-phosphate acyltransferase esterifies an acyl-group to the sn-1 position of sn-glycerol 3-phosphate to form 1-acyl-sn-glycerol 3-phosphate (lysophosphatidic acid or LPA). Third, the enzyme 1-acyl-sn-glycerol-3-phosphate acyltransferase converts LPA into phosphatidic acid (PA or 1,2-diacyl-sn-glycerol 3-phosphate) by esterifying an acyl-group to the sn-2 position of the glycerol backbone. PA is then transferred to the inner mitochondrial membrane to continue cardiolipin synthesis. Fourth, magnesium-dependent phosphatidate cytidylyltransferase catalyzes the conversion of PA into CDP-diacylglycerol. Fifth, CDP-diacylglycerol--glycerol-3-phosphate 3-phosphatidyltransferase synthesizes phosphatidylglycerophosphate (PGP). Sixth, phosphatidylglycerophosphatase and protein-tyrosine phosphatase dephosphorylates PGP to form phosphatidylglycerol (PG). Last, cardiolipin synthase catalyzes the synthesis of cardiolipin by transferring a phosphatidyl group from a second CDP-diacylglycerol to PG. It requires a divalent metal cation cofactor.

## References
PMID 15057822, PMID 22673903, PMID 15489334, PMID 15632090